One subsystem of filtered-Reactions.tbl (DriesClose/Validation-PaRMMoSaHN), a genome-scale metabolic model of an organism or community that the file does not name: 5 reactions and 6 genes.

1. L-serine ammonia-lyase, EC 4.3.1.17, 4.2.1.13
   L-Serine -> Pyruvate + NH3  (cytosol)
   Genes: NOEMGP_02440 and NOEMGP_02445

2. L-threonine ammonia-lyase (2-oxobutanoate-forming), EC 4.3.1.19, 4.2.1.16
   L-Threonine -> NH3 + 2-Oxobutyrate  (cytosol)
   Genes: NOEMGP_01650 or NOEMGP_09985

3. 3-methyl-2-oxobutanoate:NAD+ oxidoreductase (CoA-mehtylpropanoylating), EC 1.2.1.25
   NAD + CoA + 3-Methyl-2-oxobutanoate -> CO2 + NADH + Isobutyryl-CoA  (cytosol)
   Genes: NOEMGP_03850 or NOEMGP_05915

4. 4-methyl-2-oxopentanoate:NAD+ oxidoreductase (CoA-mehtylpropanoylating), EC 1.2.1.25
   NAD + CoA + 4MOP -> CO2 + NADH + Isovaleryl-CoA  (cytosol)
   Genes: NOEMGP_03850 or NOEMGP_05915

5. (S)-3-methyl-2-oxopentanoate:NAD+ 2-oxidoreductase (CoA-methylbutanoylating), EC 1.2.1.25
   NAD + CoA + 3MOP -> CO2 + NADH + 2-Methylbutyryl-CoA  (cytosol)
   Genes: NOEMGP_03850 or NOEMGP_05915

Subsystem: L-threonine degradation V